1260222.3 (emmamglass/Bacterial_Pathogens_GENRE_Database): Citrate cycle (TCA cycle)
Organism: Chlamydia trachomatis IU824
7 reactions and 12 genes.
The model file names no subsystems; reactions are grouped by the subsystem or pathway that their identifiers have in BiGG, VMH, KEGG or MetaCyc, so a group may be only a fragment of its pathway.
Identifiers like ctg:E11023_01965 are KEGG genes, often of other species, which seem to stand in for this genome's matching genes.

- L-Malate + NAD <-> Oxaloacetate + NADH + H+ in the cytosol. Malate Dehydrogenase (Nad) (EC 1.1.1.299, 1.1.1.37), encoded by ctg:E11023_01965.
- Succinate + Q <-> Fumarate + QH2 in the cytosol. Complex_II (EC 1.3.5.1), encoded by ctfw:SWFP_6391 or ctg:E11023_03100 or ctrq:A363_00635 or ctg:E11023_03115 or cta:CTA_0644.
- L-Malate <-> H2O + Fumarate in the cytosol. Fumarate Hydratase (EC 4.2.1.2), encoded by ctr:CT_855.
- ATP + CoA + Succinate <-> ADP + Phosphate + Succinyl-CoA in the cytosol. Succinate Thiokinase (EC 6.2.1.5), encoded by ctr:CT_821 or ctrd:SOTOND1_00881.
- Succinyl-CoA + Dihydrolipoamide-E <-> S-Succinyldihydrolipoamide-E + CoA in the cytosol. 2-oxoacid dehydrogenase family protein (EC 2.3.1.61), encoded by ctrd:SOTOND1_00422 or ctrd:SOTOND1_00058.
- Enzyme N6-(lipoyl)lysine + 3-Carboxy-1-hydroxypropyl-ThPP <-> S-Succinyldihydrolipoamide-E + TPP in the cytosol. 2-oxoglutarate dehydrogenase E1 component, putative / oxoglutarate decarboxylase, putative / alpha-ketoglutaric dehydrogenase, putative (EC 1.2.4.2), encoded by ctg:E11023_00285.
- 2-Oxoglutarate + TPP + H+ -> 3-Carboxy-1-hydroxypropyl-ThPP + CO2 in the cytosol. 2-Oxoglutarate Dehydrogenase E1 Component, Putative / Oxoglutarate Decarboxylase, Putative / Alpha-Ketoglutaric Dehydrogenase, Putative (EC 1.2.4.2), encoded by ctg:E11023_00285.